One subsystem of Model Exported from COBRA Toolbox (Omid-SH/QFCA_metabolic-network), a genome-scale metabolic model of an organism or community that the file does not name: 8 reactions.
The model file names no subsystems; reactions are grouped by the subsystem or pathway that their identifiers have in BiGG, VMH, KEGG or MetaCyc, so a group may be only a fragment of its pathway.

1. Isocitrate lyase, EC 4.1.3.1
   Isocitrate -> Succinate + Glyoxylate  (cytosol)

2. Malate synthase, EC 2.3.3.9
   H2O + Acetyl-CoA + Glyoxylate -> H+ + CoA + mal-L  (cytosol)

3. Malic enzyme (NAD), EC 1.1.1.38, 1.1.1.39
   NAD+ + mal-L -> NADH + CO2 + Pyruvate  (cytosol)

4. Malic enzyme (NADP), EC 1.1.1.40
   NADP+ + mal-L -> NADPH + CO2 + Pyruvate  (cytosol)

5. Inorganic diphosphatase, EC 3.6.1.1
   H2O + Diphosphate -> H+ + 2 Phosphate  (cytosol)

6. Inorganic triphosphatase, EC 3.6.1.25
   H2O + Inorganic triphosphate -> H+ + Phosphate + Diphosphate  (cytosol)

7. Phosphoenolpyruvate carboxylase, EC 4.1.1.31
   H2O + CO2 + Phosphoenolpyruvate -> H+ + Phosphate + Oxaloacetate  (cytosol)

8. Phosphoenolpyruvate carboxykinase, EC 4.1.1.49
   ATP C10H12N5O13P3 + Oxaloacetate -> ADP C10H12N5O10P2 + CO2 + Phosphoenolpyruvate  (cytosol)

Subsystem: Anaplerotic Reactions